One subsystem of L_helveticus_CNRZ32 (BioSystemsUM/lab_models), a genome-scale metabolic model of an organism or community that the file does not name: 22 reactions and 20 genes.
The model file names no subsystems; reactions are grouped by the subsystem or pathway that their identifiers have in BiGG, VMH, KEGG or MetaCyc, so a group may be only a fragment of its pathway.

1. Aspartate carbamoyltransferase, EC 2.1.3.2
   L-Aspartate + Carbamoyl phosphate => N-Carbamoyl-L-aspartate + H+ + Phosphate  (cytoplasm)
   Genes: carB [LHE_RS19410]

2. Dihydroorotase, EC 3.5.2.3
   (S)-Dihydroorotate + H2O <=> N-Carbamoyl-L-aspartate + H+  (cytoplasm)
   Genes: LHE_RS19420

3. YUMP synthetase
   Alpha-D-Ribose 5-phosphate + Uracil <=> H2O + Pseudouridine 5 phosphate  (cytoplasm)
   Genes: LHE_RS20550

4. Orotidine-5'-phosphate decarboxylase, EC 4.1.1.23
   H+ + Orotidine 5-phosphate => CO2 + UMP  (cytoplasm)
   Genes: pyrF [LHE_RS19440]

5. CTP synthase (glutamine), EC 6.3.4.2
   ATP + L-Glutamine + H2O + UTP => ADP + CTP + L-Glutamate + 2 H+ + Phosphate  (cytoplasm)
   Genes: LHE_RS22275

6. Phosphoribosylaminoimidazole carboxylase, EC 6.3.4.18
   5-amino-1-(5-phospho-D-ribosyl)imidazole + ATP + Bicarbonate => 5-phosphoribosyl-5-carboxyaminoimidazole + ADP + H+ + Phosphate  (cytoplasm)
   Genes: purK [LHE_RS19900]

7. Phosphoribosylaminoimidazole carboxylase (mutase rxn), EC 5.4.99.18
   5-phosphoribosyl-5-carboxyaminoimidazole <=> 5-amino-1-(5-phospho-D-ribosyl)imidazole-4-carboxylate  (cytoplasm)
   Genes: purE [LHE_RS19905]

8. Phosphoribosylaminoimidazolesuccinocarboxamide synthase, EC 6.3.2.6
   5-amino-1-(5-phospho-D-ribosyl)imidazole-4-carboxylate + L-Aspartate + ATP => (S)-2-5-Amino-1-(5-phospho-D-ribosyl)imidazole-4-carboxamidosuccinate + ADP + H+ + Phosphate  (cytoplasm)
   Genes: LHE_RS19880

9. Adenylosuccinate lyase, EC 4.3.2.2
   (S)-2-5-Amino-1-(5-phospho-D-ribosyl)imidazole-4-carboxamidosuccinate <=> 5-Amino-1-(5-Phospho-D-ribosyl)imidazole-4-carboxamide + Fumarate  (cytoplasm)
   Genes: purB [LHE_RS12620]

10. Phosphoribosylaminoimidazolecarboxamide formyltransferase, EC 2.1.2.3
   10-Formyltetrahydrofolate + 5-Amino-1-(5-Phospho-D-ribosyl)imidazole-4-carboxamide <=> 5-Formamido-1-(5-phospho-D-ribosyl)imidazole-4-carboxamide + 5,6,7,8-Tetrahydrofolate  (cytoplasm)
   Genes: purH [LHE_RS19850]

11. IMP cyclohydrolase, EC 2.1.2.3, 3.5.4.10
   H2O + IMP <=> 5-Formamido-1-(5-phospho-D-ribosyl)imidazole-4-carboxamide  (cytoplasm)
   Genes: purH [LHE_RS19850]

12. Fumarate dependent DHORD, EC 1.3.98.1
   (S)-Dihydroorotate + Fumarate => Orotate + Succinate  (cytoplasm)
   Genes: LHE_RS19435

13. Orotate phosphoribosyltransferase, EC 2.4.2.10
   Orotidine 5-phosphate + Diphosphate <=> Orotate + 5-Phospho-alpha-D-ribose 1-diphosphate  (cytoplasm)
   Genes: LHE_RS19445

14. Glutamine phosphoribosyldiphosphate amidotransferase, EC 2.4.2.14
   L-Glutamine + H2O + 5-Phospho-alpha-D-ribose 1-diphosphate => L-Glutamate + Diphosphate + 5-Phospho-beta-D-ribosylamine  (cytoplasm)
   Genes: LHE_RS19860

15. Phosphoribosylglycinamide synthase, EC 6.3.4.13
   ATP + Glycine + 5-Phospho-beta-D-ribosylamine => ADP + N1-(5-Phospho-D-ribosyl)glycinamide + H+ + Phosphate  (cytoplasm)
   Genes: purD [LHE_RS19845] or LHE_RS20365

16. Phosphoribosylglycinamide formyltransferase, EC 2.1.2.2
   10-Formyltetrahydrofolate + N1-(5-Phospho-D-ribosyl)glycinamide => N2-Formyl-N1-(5-phospho-D-ribosyl)glycinamide + H+ + 5,6,7,8-Tetrahydrofolate  (cytoplasm)
   Genes: purH [LHE_RS19850] or LHE_RS19855

17. IMP dehydrogenase, EC 1.1.1.205
   H2O + IMP + Nicotinamide adenine dinucleotide => H+ + Nicotinamide adenine dinucleotide - reduced + Xanthosine 5-phosphate  (cytoplasm)
   Genes: LHE_RS22440

18. GMP synthase, EC 6.3.5.2
   Ammonium + ATP + Xanthosine 5-phosphate => AMP + GMP + 2 H+ + Diphosphate  (cytoplasm)
   Genes: guaA [LHE_RS22210]

19. GMP reductase, EC 1.7.1.7
   GMP + 2 H+ + Nicotinamide adenine dinucleotide phosphate - reduced => Ammonium + IMP + Nicotinamide adenine dinucleotide phosphate  (cytoplasm)
   Genes: LHE_RS12610

20. Adenylosuccinate synthase, EC 6.3.4.4
   L-Aspartate + GTP + IMP => N6-(1,2-Dicarboxyethyl)-AMP + GDP + 2 H+ + Phosphate  (cytoplasm)
   Genes: LHE_RS12615

21. Adenylsuccinate lyase, EC 4.3.2.2
   N6-(1,2-Dicarboxyethyl)-AMP => AMP + Fumarate  (cytoplasm)
   Genes: purB [LHE_RS12620]

22. GMP synthase, EC 6.3.5.2
   ATP + L-Glutamine + H2O + Xanthosine 5-phosphate => AMP + L-Glutamate + GMP + 2 H+ + Diphosphate  (cytoplasm)
   Genes: guaA [LHE_RS22210]

Subsystem: Purine and Pyrimidine Biosynthesis